Vitamin B6 metabolism in an organism or community that the file does not name
Subsystem of bin3_SPAdes_re-assembly_contigs.fa_assembly.RAST.mdl (vicru93/Community-scale-metabolic-modelling-in-AD), a genome-scale metabolic model of an organism or community that the file does not name. It holds 4 reactions and 10 genes.
The model file names no subsystems; reactions are grouped by the subsystem or pathway that their identifiers have in BiGG, VMH, KEGG or MetaCyc, so a group may be only a fragment of its pathway.

reaction | equation | compartment | EC | gene rule | PMID
Pyridoxamine-5'-phosphate:oxygen oxidoreductase (deaminating) | H2O + O2 + Pyridoxamine phosphate → NH3 + Pyridoxal phosphate + H2O2 | cytosol | 1.4.3.5 | bin3_SPAdes_re-assembly_contigs.fa_assembly.RAST.CDS.1114 and bin3_SPAdes_re-assembly_contigs.fa_assembly.RAST.CDS.1114_mRNA | -
Pyridoxal 5-phosphate synthase | L-Glutamine + Glyceraldehyde3-phosphate + D-Ribulose5-phosphate → 3 H2O + Phosphate + Pyridoxal phosphate + L-Glutamate + H+ | cytosol | - | bin3_SPAdes_re-assembly_contigs.fa_assembly.RAST.CDS.1448_mRNA and bin3_SPAdes_re-assembly_contigs.fa_assembly.RAST.CDS.1447_mRNA and bin3_SPAdes_re-assembly_contigs.fa_assembly.RAST.CDS.2647_mRNA and bin3_SPAdes_re-assembly_contigs.fa_assembly.RAST.CDS.1448 and bin3_SPAdes_re-assembly_contigs.fa_assembly.RAST.CDS.2647 and bin3_SPAdes_re-assembly_contigs.fa_assembly.RAST.CDS.1447 | -
O-Phospho-4-hydroxy-L-threonine:2-oxoglutarate aminotransferase | 2-Oxoglutarate + 4-(Phosphonooxy)-threonine ⇌ L-Glutamate + 2-Oxo-3-hydroxy-4-phosphobutanoate | cytosol | 2.6.1.52 | bin3_SPAdes_re-assembly_contigs.fa_assembly.RAST.CDS.1703 and bin3_SPAdes_re-assembly_contigs.fa_assembly.RAST.CDS.1703_mRNA | -
Pyridoxine 5-phosphate:oxygen oxidoreductase (deaminating) | O2 + Pyridoxine phosphate → Pyridoxal phosphate + H2O2 | cytosol | 1.4.3.5 | bin3_SPAdes_re-assembly_contigs.fa_assembly.RAST.CDS.1114 and bin3_SPAdes_re-assembly_contigs.fa_assembly.RAST.CDS.1114_mRNA | -